Xylene degradation - Sulfitobacter sp. S190
KEGG pathway susq00622
Organism: Sulfitobacter sp. S190 (Prokaryotes > Bacteria > Alphaproteobacteria > Sulfitobacter)
Projected from a reference pathway through KEGG orthologs, so not all of it need apply to this organism.
Only part of this genome's gene assignments is listed here.
Class: Metabolism > Xenobiotics biodegradation and metabolism

[Reactions]
  4-Methylcatechol => 2-Hydroxy-5-methyl-cis,cis-muconic semialdehyde. 4-Methylcatechol + Oxygen <=> 2-Hydroxy-5-methyl-cis,cis-muconic semialdehyde (R05295, EC 1.13.11.2). Catalysed by catechol 2,3-dioxygenase: K3756_15730.
  2,3-Dihydroxytoluene => 2-Hydroxy-6-keto-2,4-heptadienoate. 2,3-Dihydroxytoluene + Oxygen <=> 2-Hydroxy-6-keto-2,4-heptadienoate (R04089, EC 1.13.11.2). Catalysed by catechol 2,3-dioxygenase: K3756_15730.
